# Fatty acid degradation - Bacillus thuringiensis YWC2-8
KEGG pathway bthy00071
Organism: Bacillus thuringiensis YWC2-8 (Prokaryotes > Bacteria > Bacilli > Bacillus)
Projected from a reference pathway through KEGG orthologs, so not all of it need apply to this organism.
Only part of this genome's gene assignments is listed here.
Class: Metabolism > Lipid metabolism

Reactions:
Hexanoyl-CoA => trans-Hex-2-enoyl-CoA. Hexanoyl-CoA + FAD <=> trans-Hex-2-enoyl-CoA + FADH2 (R04751, EC 1.3.8.1). Catalysed by butyryl-CoA dehydrogenase: AQ980_02615.
3-Oxohexanoyl-CoA <=> Butanoyl-CoA + Acetyl-CoA. Acetyl-CoA + Butanoyl-CoA <=> CoA + 3-Oxohexanoyl-CoA (R01177, EC 2.3.1.9). Catalysed by acetyl-CoA C-acetyltransferase: AQ980_02600, AQ980_09800, AQ980_11810.
Butanoyl-CoA => Crotonoyl-CoA. Butanoyl-CoA + FAD <=> FADH2 + Crotonoyl-CoA (R01175, EC 1.3.8.1). Catalysed by butyryl-CoA dehydrogenase: AQ980_02615.
Acetoacetyl-CoA <=> Acetyl-CoA. 2 Acetyl-CoA <=> CoA + Acetoacetyl-CoA (R00238, EC 2.3.1.9). Catalysed by acetyl-CoA C-acetyltransferase: AQ980_02600, AQ980_09800, AQ980_11810.
Primary alcohol <=> Aldehyde. Primary alcohol + NAD+ <=> Aldehyde + NADH + H+ (R00623, EC 1.1.1.1). Catalysed by alcohol dehydrogenase: AQ980_12595; S-(hydroxymethyl)glutathione dehydrogenase / alcohol dehydrogenase: AQ980_16820; acetaldehyde dehydrogenase / alcohol dehydrogenase: AQ980_07965; alcohol dehydrogenase, propanol-preferring: adhP (AQ980_18520).
Aldehyde <=> Fatty acid. Aldehyde + NAD+ + H2O <=> Fatty acid + NADH + H+ (R00631, EC 1.2.1.3). Catalysed by aldehyde dehydrogenase (NAD+): AQ980_12190, AQ980_15425, AQ980_23390.
Fatty acid => alpha-Hydroxy fatty acid. [Reduced NADPH---hemoprotein reductase] + Fatty acid + Oxygen <=> alpha-Hydroxy fatty acid + [Oxidized NADPH---hemoprotein reductase] + H2O (R04121, EC 1.14.14.1). Catalysed by cytochrome P450 / NADPH-cytochrome P450 reductase: AQ980_17175.
